Reactions with no subsystem in Delftia acidovorans (strain DSM 14801 / SPH-1) (part 4 of 7)
Subsystem of Path2Models BMID000000141822, a genome-scale metabolic model of Delftia acidovorans (strain DSM 14801 / SPH-1). It holds 864 reactions and 774 genes.

448. MNXR23659_i, EC 2.3.2.2
   hypoglycin A + glutathione <=> hypoglycin B + L-cysteinylglycine  (intracellular)
   Genes: MetaCyc_GHK3_798_MONOMER or MetaCyc_GHK3_1454_MONOMER or MetaCyc_GHK3_2146_MONOMER or MetaCyc_GHK3_3830_MONOMER or MetaCyc_GHK3_4616_MONOMER

449. RXN-14050
   1-pyrroline-3-hydroxy-5-carboxylate + NADP(+) + 2 H2O <=> NADPH + H(+) + 4-hydroxy-L-glutamate: C5H8NO5  (intracellular)
   Genes: MetaCyc_GHK3_6025_MONOMER

450. MNXR24381_i, EC 1.3.1.-
   a (1'-hydroxy-3',5'-dioxo-2'-(3''-oxobutanoyl)cyclohexyl)-3,5-dioxohexanethioate-[PKS-acp] + NADPH <=> a (1',5'-dihydroxy-3'-oxo-2'-(3''-oxobutanoyl)cyclohexyl)-3,5-dioxohexanethioate-[PKS-acp] + NADP(+)  (intracellular)
   Genes: MetaCyc_GHK3_963_MONOMER or MetaCyc_GHK3_1168_MONOMER or MetaCyc_GHK3_4075_MONOMER or MetaCyc_GHK3_4493_MONOMER or MetaCyc_GHK3_4861_MONOMER

451. squalene synthase (MNXR55919_i), EC 2.5.1.21
   H(+) + 2 Farnesyl diphosphate + NADPH <=> 2 diphosphate(3-) + squalene + NADP(+)  (intracellular)
   Genes: MetaCyc_GHK3_2605_MONOMER or MetaCyc_GHK3_2606_MONOMER

452. Hg:NADP+ oxidoreductase (MNXR7463_i), EC 1.16.1.1
   H(+) + mercury(0) + NADP(+) <=> Hg(2+) + NADPH  (intracellular)
   Genes: MetaCyc_GHK3_484_MONOMER

453. reduced-riboflavin:NADP+ oxidoreductase (MNXR2261_i), EC 1.5.1.30, 1.5.1.41
   2 H(+) + riboflavin + NADPH <=> H(+) + reduced riboflavin + NADP(+)  (intracellular)
   Genes: MetaCyc_GHK3_38_MONOMER or MetaCyc_GHK3_45_MONOMER or MetaCyc_GHK3_1796_MONOMER or MetaCyc_GHK3_2581_MONOMER or MetaCyc_GHK3_4647_MONOMER

454. S-(hydroxymethyl)glutathione:NADP+ oxidoreductase (MNXR8605_i), EC 1.1.1.284
   H(+) + NADPH + S-formylglutathionate(1-) <=> S-(hydroxymethyl)glutathione(1-) + NADP(+)  (intracellular)
   Genes: MetaCyc_GHK3_2441_MONOMER

455. MNXR32099_i, EC 1.3.1.54
   H(+) + NADPH + precorrin-6A <=> NADP(+) + precorrin-6B  (intracellular)
   Genes: MetaCyc_GHK3_5931_MONOMER

456. MNXR63636_i, EC 1.2.1.76
   H(+) + NADPH + succinyl-CoA <=> CoA + 4-oxobutanoate + NADP(+)  (intracellular)
   Genes: MetaCyc_GHK3_100_MONOMER or MetaCyc_GHK3_2373_MONOMER

457. MNXR62624_i, EC 1.1.1.36
   H(+) + β-ketovaleryl-CoA + NADPH <=> (R)-3-hydroxyvaleryl-CoA + NADP(+)  (intracellular)
   Genes: MetaCyc_GHK3_2312_MONOMER

458. MNXR62894_i, EC 1.1.1.36
   H(+) + 3-oxo-fatty acyl-CoA(4-) + NADPH <=> NADP(+) + a (3R)-3-hydroxyacyl-CoA  (intracellular)
   Genes: MetaCyc_GHK3_2312_MONOMER

459. MNXR22956_i, EC 4.2.1.17
   a cis-2-enoyl-CoA + H2O <=> a (3R)-3-hydroxyacyl-CoA  (intracellular)
   Genes: MetaCyc_GHK3_26_MONOMER or MetaCyc_GHK3_90_MONOMER or MetaCyc_GHK3_194_MONOMER or MetaCyc_GHK3_575_MONOMER or MetaCyc_GHK3_820_MONOMER or MetaCyc_GHK3_1216_MONOMER or MetaCyc_GHK3_1362_MONOMER or MetaCyc_GHK3_1416_MONOMER or MetaCyc_GHK3_1550_MONOMER or MetaCyc_GHK3_1780_MONOMER or MetaCyc_GHK3_2415_MONOMER or MetaCyc_GHK3_2808_MONOMER or MetaCyc_GHK3_3819_MONOMER or MetaCyc_GHK3_4522_MONOMER or MetaCyc_GHK3_4889_MONOMER or MetaCyc_GHK3_4896_MONOMER or MetaCyc_GHK3_6056_MONOMER

460. MNXR22911_i, EC 4.2.1.119
   H2O + a trans-2-enoyl-CoA <=> a (3R)-3-hydroxyacyl-CoA  (intracellular)
   Genes: MetaCyc_GHK3_26_MONOMER or MetaCyc_GHK3_90_MONOMER or MetaCyc_GHK3_194_MONOMER or MetaCyc_GHK3_575_MONOMER or MetaCyc_GHK3_820_MONOMER or MetaCyc_GHK3_1216_MONOMER or MetaCyc_GHK3_1362_MONOMER or MetaCyc_GHK3_1416_MONOMER or MetaCyc_GHK3_1550_MONOMER or MetaCyc_GHK3_1780_MONOMER or MetaCyc_GHK3_2415_MONOMER or MetaCyc_GHK3_2808_MONOMER or MetaCyc_GHK3_3819_MONOMER or MetaCyc_GHK3_4522_MONOMER or MetaCyc_GHK3_4889_MONOMER or MetaCyc_GHK3_4896_MONOMER or MetaCyc_GHK3_6056_MONOMER

461. MNXR63284_i, EC 1.1.1.36
   H(+) + NADPH + acetoacetyl-CoA <=> (R)-3-hydroxybutanoyl-CoA(4-) + NADP(+)  (intracellular)
   Genes: MetaCyc_GHK3_3650_MONOMER

462. RXN-14023
   glycolaldehyde + H(+) + NADPH <=> ethylene glycol + NADP(+)  (intracellular)
   Genes: MetaCyc_GHK3_247_MONOMER or MetaCyc_GHK3_293_MONOMER or MetaCyc_GHK3_334_MONOMER or MetaCyc_GHK3_978_MONOMER or MetaCyc_GHK3_4952_MONOMER or MetaCyc_GHK3_5169_MONOMER or MetaCyc_GHK3_5281_MONOMER or MetaCyc_GHK3_5734_MONOMER or MetaCyc_GHK3_5801_MONOMER

463. MNXR62516_i, EC 1.2.1.-
   H(+) + H(+) + apo-4'-lycopenoate + NADPH <=> apo-4'-lycopenal + H2O + NADP(+)  (intracellular)
   Genes: MetaCyc_GHK3_247_MONOMER or MetaCyc_GHK3_293_MONOMER or MetaCyc_GHK3_334_MONOMER or MetaCyc_GHK3_978_MONOMER or MetaCyc_GHK3_4952_MONOMER or MetaCyc_GHK3_5169_MONOMER or MetaCyc_GHK3_5281_MONOMER or MetaCyc_GHK3_5734_MONOMER or MetaCyc_GHK3_5801_MONOMER

464. aldehyde:NADP+ oxidoreductase (MNXR7114_i), EC 1.2.1.4, 1.2.1.5
   H2O + aldehyde + NADP(+) <=> 2 H(+) + NADPH + fatty acid anion  (intracellular)
   Genes: MetaCyc_GHK3_247_MONOMER or MetaCyc_GHK3_293_MONOMER or MetaCyc_GHK3_334_MONOMER or MetaCyc_GHK3_978_MONOMER or MetaCyc_GHK3_4952_MONOMER or MetaCyc_GHK3_5169_MONOMER or MetaCyc_GHK3_5281_MONOMER or MetaCyc_GHK3_5734_MONOMER or MetaCyc_GHK3_5801_MONOMER

465. Acid:protein ligase (AMP-forming) (MNXR59249_i), EC 6.2.1.19
   ATP + fatty acid anion + protein polypeptide chain <=> diphosphate(3-) + AMP + an acyl-protein thioester  (intracellular)
   Genes: MetaCyc_GHK3_4582_MONOMER

466. Deoxynucleoside triphosphate:DNA deoxynucleotidyltransferase (MNXR59141_i), EC 2.7.7.31, 2.7.7.49, 2.7.7.7
   2'-deoxyribonucleoside triphosphate + DNA <=> diphosphate(3-) + DNA  (intracellular)
   Genes: MetaCyc_GHK3_3178_MONOMER or MetaCyc_GHK3_3461_MONOMER or MetaCyc_GHK3_6043_MONOMER or MetaCyc_GHK3_6095_MONOMER or MetaCyc_GHK3_2_MONOMER or MetaCyc_GHK3_97_MONOMER or MetaCyc_GHK3_3438_MONOMER or MetaCyc_GHK3_3550_MONOMER or MetaCyc_GHK3_4044_MONOMER or MetaCyc_GHK3_4313_MONOMER or MetaCyc_GHK3_4973_MONOMER or MetaCyc_GHK3_5363_MONOMER or MetaCyc_GHK3_5401_MONOMER or MetaCyc_GHK3_160_MONOMER

467. MNXR61634_i, EC 3.1.11.1
   H2O + DNA <=> DNA + a nucleoside monophosphate  (intracellular)
   Genes: MetaCyc_GHK3_3554_MONOMER

468. MNXR37944_i, EC 3.1.13.1
   a tRNA precursor with a 5' extension and a long 3' trailer <=> a tRNA precursor with a 5' extension + a nucleoside monophosphate  (intracellular)
   Genes: MetaCyc_GHK3_1504_MONOMER or MetaCyc_GHK3_5022_MONOMER

469. MNXR24308_i, EC 3.1.26.5
   a tRNA precursor with a 5' extension <=> a single-stranded RNA + an uncharged tRNA  (intracellular)
   Genes: MetaCyc_GHK3_3576_MONOMER or MetaCyc_GHK3_5358_MONOMER

470. MNXR19661_i, EC 3.1.26.12
   RNase E degradation substrate mRNA <=> a single-stranded RNA  (intracellular)
   Genes: MetaCyc_GHK3_3576_MONOMER or MetaCyc_GHK3_5358_MONOMER

471. MNXR24321_i, EC 3.1.26.12
   RNase E mRNA processing substrate <=> RNase E processing product mRNA + a single-stranded RNA  (intracellular)
   Genes: MetaCyc_GHK3_3576_MONOMER or MetaCyc_GHK3_5358_MONOMER

472. MNXR19665_i, EC 3.1.26.5
   a tRNA precursor with a 5' extension and a short 3' extension <=> a single-stranded RNA + a tRNA precursor with a short 3' extension  (intracellular)
   Genes: MetaCyc_GHK3_3576_MONOMER or MetaCyc_GHK3_5358_MONOMER

473. MNXR24322_i, EC 3.1.26.12
   5S rRNA + 2 a single-stranded RNA <=> 9S rRNA  (intracellular)
   Genes: MetaCyc_GHK3_3576_MONOMER or MetaCyc_GHK3_5358_MONOMER

474. MNXR24323_i, EC 3.1.26.12
   RNase G degradation substrate mRNA <=> 2 a single-stranded RNA  (intracellular)
   Genes: MetaCyc_GHK3_3576_MONOMER or MetaCyc_GHK3_5358_MONOMER

475. MNXR19663_i, EC 3.1.26.3
   RNase III mRNA processing substrate <=> RNase III processing product mRNA + 2 a single-stranded RNA  (intracellular)
   Genes: MetaCyc_GHK3_3576_MONOMER or MetaCyc_GHK3_5358_MONOMER or MetaCyc_GHK3_5337_MONOMER

476. MNXR38002_i, EC 3.1.13.5
   a tRNA precursor with a short 3' extension <=> an uncharged tRNA + a nucleoside monophosphate  (intracellular)

477. MNXR38000_i, EC 2.7.7.56
   ribonucleoside diphosphate + an uncharged tRNA <=> a tRNA precursor with a short 3' extension + phosphate  (intracellular)

478. MNXR37998_i, EC 3.1.13.1
   a tRNA precursor with a 5' extension and a long 3' trailer <=> a tRNA precursor with a 5' extension and a short 3' extension + a nucleoside monophosphate  (intracellular)
   Genes: MetaCyc_GHK3_1504_MONOMER or MetaCyc_GHK3_3576_MONOMER or MetaCyc_GHK3_5358_MONOMER or MetaCyc_GHK3_5022_MONOMER

479. MNXR24313_i, EC 3.1.26.12
   a polycistronic tRNA precursor <=> a tRNA precursor with a 5' extension and a short 3' extension + a polycistronic tRNA precursor  (intracellular)
   Genes: MetaCyc_GHK3_3576_MONOMER or MetaCyc_GHK3_5358_MONOMER

480. MNXR37999_i, EC 2.7.7.56
   ribonucleoside diphosphate + a tRNA precursor with a 5' extension <=> a tRNA precursor with a 5' extension and a short 3' extension + phosphate  (intracellular)

481. MNXR38001_i, EC 3.1.13.5
   a tRNA precursor with a 5' extension and a short 3' extension <=> a tRNA precursor with a 5' extension + a nucleoside monophosphate  (intracellular)

482. MNXR38004_i, EC 3.1.13.1
   a nucleoside monophosphate <=> mutated tRNA  (intracellular)
   Genes: MetaCyc_GHK3_1504_MONOMER or MetaCyc_GHK3_5022_MONOMER

483. MNXR36848_i, EC 3.1.13.1
   a nucleoside monophosphate <=> RNase II degradation substrate mRNA  (intracellular)
   Genes: MetaCyc_GHK3_1504_MONOMER or MetaCyc_GHK3_3576_MONOMER or MetaCyc_GHK3_5358_MONOMER or MetaCyc_GHK3_5022_MONOMER

484. MNXR37948_i, EC 3.1.11.-
   DNA <=> a nucleoside monophosphate  (intracellular)
   Genes: MetaCyc_GHK3_3178_MONOMER

485. MNXR61655_i, EC 3.1.26.4
   H2O + a RNA-DNA hybrid <=> DNA + a nucleoside monophosphate  (intracellular)
   Genes: MetaCyc_GHK3_4766_MONOMER or MetaCyc_GHK3_4965_MONOMER or MetaCyc_GHK3_5005_MONOMER

486. MNXR36846_i, EC 3.1.11.2
   DNA <=> DNA + a nucleoside monophosphate  (intracellular)
   Genes: MetaCyc_GHK3_5072_MONOMER

487. 5'-ribonucleotide phosphohydrolase (MNXR36394_i), EC 3.1.3.31, 3.1.3.5
   H2O + a nucleoside monophosphate <=> ribonucleoside + phosphate  (intracellular)
   Genes: MetaCyc_GHK3_5788_MONOMER

488. 3'-Ribonucleotide phosphohydrolase (MNXR56444_i), EC 3.1.3.31, 3.1.3.6
   H2O + nucleoside 3'-phosphate <=> ribonucleoside + phosphate  (intracellular)
   Genes: MetaCyc_GHK3_5104_MONOMER

489. MNXR61637_i, EC 3.1.11.6
   H2O + single-stranded DNA <=> a single-stranded oligodeoxyribonucleotide + a nucleoside monophosphate  (intracellular)
   Genes: MetaCyc_GHK3_2267_MONOMER or MetaCyc_GHK3_3621_MONOMER

490. MNXR36914_i, EC 3.2.2.23
   DNA + 2,6-diamino-5-formamido-4-hydroxypyrimidine <=> a DNA containing ring-opened 7-methylguanine + H2O  (intracellular)
   Genes: MetaCyc_GHK3_5510_MONOMER

491. MNXR61938_i, EC 6.5.1.2
   DNA + NAD(+) + (deoxynucleotides)(m) <=> AMP + beta-nicotinamide D-ribonucleotide + (deoxynucleotides)(m)  (intracellular)
   Genes: MetaCyc_GHK3_3640_MONOMER

492. MNXR24306_i, EC 3.1.26.12
   a polycistronic tRNA precursor <=> a polycistronic tRNA precursor + a tRNA precursor with a 5' extension and a long 3' trailer  (intracellular)
   Genes: MetaCyc_GHK3_3576_MONOMER or MetaCyc_GHK3_5358_MONOMER

493. MNXR63860_i, EC 2.7.7.77
   H(+) + MoO2-molybdopterin cofactor + GTP <=> diphosphate(3-) + Mo(VI)-molybdopterin guanine dinucleotide  (intracellular)
   Genes: MetaCyc_GHK3_4956_MONOMER or MetaCyc_GHK3_5293_MONOMER

494. MNXR61616_i, EC 2.7.7.61
   2 H(+) + a citrate lyase apo-[acyl-carrier protein] + 2'-(5''-triphosphoribosyl)-3'-dephospho-CoA <=> diphosphate(3-) + a citrate lyase holo-[acyl-carrier protein]  (intracellular)

495. MNXR14612_i, EC 2.7.7.48, 2.7.7.6
   diphosphate(3-) + RNA <=> RNA + ribonucleoside triphosphate  (intracellular)
   Genes: MetaCyc_GHK3_516_MONOMER or MetaCyc_GHK3_517_MONOMER or MetaCyc_GHK3_1065_MONOMER

496. MNXR61660_i, EC 3.1.27.1, 3.1.27.5
   RNA + H2O <=> a 3' phosphooligonucleotide + nucleoside 3'-phosphate  (intracellular)
   Genes: MetaCyc_GHK3_3576_MONOMER or MetaCyc_GHK3_5358_MONOMER or MetaCyc_GHK3_1504_MONOMER

497. MNXR17217_i, EC 2.7.7.56, 2.7.7.8
   RNA + ribonucleoside diphosphate <=> RNA + phosphate  (intracellular)
   Genes: MetaCyc_GHK3_5260_MONOMER

498. ATP:nucleoside-diphosphate phosphotransferase (MNXR8314_i), EC 2.7.4.6
   H(+) + ATP + ribonucleoside diphosphate <=> ribonucleoside triphosphate + ADP  (intracellular)
   Genes: MetaCyc_GHK3_5098_MONOMER

499. MNXR63715_i, EC 2.5.1.39
   4-hydroxybenzoate + all-trans-Heptaprenyl diphosphate <=> diphosphate(3-) + 3-heptaprenyl-4-hydroxybenzoate  (intracellular)
   Genes: MetaCyc_GHK3_1034_MONOMER

500. MNXR56197_i, EC 2.5.1.39
   H(+) + diphosphate(3-) + 3-decaprenyl-4-hydroxybenzoate <=> 4-hydroxybenzoate + all-trans-decaprenyl diphosphate  (intracellular)
   Genes: MetaCyc_GHK3_1034_MONOMER

501. MNXR21421_i, EC 2.5.1.39
   4-hydroxybenzoate + a polyisoprenyl diphosphate <=> diphosphate(3-) + a 4-hydroxy-3-polyprenylbenzoate  (intracellular)
   Genes: MetaCyc_GHK3_1034_MONOMER

502. MNXR63935_i, EC 2.5.1.75
   Dimethylallyl diphosphate + polynucleotide <=> diphosphate(3-) + a tRNA containing N6-dimethylallyladenosine  (intracellular)
   Genes: MetaCyc_GHK3_5228_MONOMER

503. MNXR63932_i, EC 2.7.7.41
   H(+) + a 1,2-diacylglycerol-3-phosphate + CTP(3-) <=> diphosphate(3-) + a CDP-2,3,4-saturated-diacylglycerol  (intracellular)
   Genes: MetaCyc_GHK3_5014_MONOMER

504. diphosphate phosphohydrolase (MNXR4373_i), EC 3.6.1.1
   H(+) + 2 phosphate <=> diphosphate(3-) + H2O  (intracellular)
   Genes: MetaCyc_GHK3_4949_MONOMER

505. MNXR21418_i, EC 2.7.7.80
   a carboxy-adenylated small subunit of molybdopterin synthase + diphosphate(3-) <=> a small subunit of molybdopterin synthase + ATP  (intracellular)

506. MNXR63500_i, EC 2.8.1.12
   2 a small subunit of molybdopterin synthase + molybdopterin(3-) <=> 2 a thiocarboxylated small subunit of molybdopterin synthase + precursor Z + H2O  (intracellular)
   Genes: MetaCyc_GHK3_5286_MONOMER

507. MNXR22178_i, EC 2.8.1.11
   a carboxy-adenylated small subunit of molybdopterin synthase + an [L-cysteine desulfurase]-S-sulfanyl-L-cysteine <=> a thiocarboxylated small subunit of molybdopterin synthase + AMP + an L-cysteine desulfurase  (intracellular)

508. MNXR24160_i, EC 2.8.1.7
   L-cysteine zwitterion + an L-cysteine desulfurase <=> L-alanine zwitterion + an [L-cysteine desulfurase]-S-sulfanyl-L-cysteine  (intracellular)
   Genes: MetaCyc_GHK3_4050_MONOMER

509. MNXR22265_i
   AMP + an L-cysteine desulfurase + a thiocarboxy-adenylated-[ThiS-Protein] <=> an [L-cysteine desulfurase]-S-sulfanyl-L-cysteine + a carboxy-adenylated-[ThiS sulfur-carrier protein]  (intracellular)

510. MNXR24017_i, EC 2.7.7.73
   diphosphate(3-) + a carboxy-adenylated-[ThiS sulfur-carrier protein] <=> a ThiS sulfur-carrier protein + ATP  (intracellular)

511. MNXR24802_i, EC 2.8.1.10
   2-iminoacetate + 1-deoxy-D-xylulose 5-phosphate(2-) + a thiocarboxy-adenylated-[ThiS-Protein] <=> a ThiS sulfur-carrier protein + 2 H2O + (R,Z)- 2-(2-carboxy-4-methylthiazol-5(2H)-ylidene)ethyl phosphate  (intracellular)
   Genes: MetaCyc_GHK3_3340_MONOMER

512. MNXR24016_i
   a ThiI sulfur-carrier protein + AMP + a thiocarboxy-adenylated-[ThiS-Protein] <=> a [ThiI sulfur-carrier protein]-S-sulfanylcysteine + a carboxy-adenylated-[ThiS sulfur-carrier protein]  (intracellular)

513. MNXR49832_i, EC 2.8.1.7
   L-cysteine zwitterion + a [ThiI sulfur-carrier protein]-L-cysteine <=> a [ThiI sulfur-carrier protein]-S-sulfanylcysteine + L-alanine zwitterion  (intracellular)
   Genes: MetaCyc_GHK3_4050_MONOMER

514. MNXR9544_i, EC 4.1.99.18
   diphosphate(3-) + precursor Z <=> GTP  (intracellular)
   Genes: MetaCyc_GHK3_4955_MONOMER

515. MNXR62071_i, EC 2.7.7.19
   ATP + messenger RNA <=> diphosphate(3-) + messenger RNA  (intracellular)
   Genes: MetaCyc_GHK3_1276_MONOMER or MetaCyc_GHK3_2214_MONOMER

516. MNXR63502_i, EC 2.7.7.75
   H(+) + ATP + molybdopterin(3-) <=> diphosphate(3-) + adenylyl-molybdopterin  (intracellular)
   Genes: MetaCyc_GHK3_2348_MONOMER

517. adenylyl-molybdopterin:molybdate molybdate transferase (AMP-forming) (MNXR61222_i), EC 2.10.1.1
   H(+) + molybdic acid + adenylyl-molybdopterin <=> 3 H(+) + AMP + H2O + MoO2-molybdopterin cofactor  (intracellular)
   Genes: MetaCyc_GHK3_4957_MONOMER

518. MNXR20176_i, EC 6.3.4.15
   a biotinylated [BCCP monomer] + diphosphate(3-) + AMP <=> a [biotin-carboxyl-carrier protein monomer] + ATP + biotin  (intracellular)
   Genes: MetaCyc_GHK3_900_MONOMER

519. MNXR49040_i, EC 2.8.1.6
   H(+) + biotin + 2 5'-deoxyadenosine + 2 L-methionine zwitterion + an unsulfurated sulfur acceptor <=> dethiobiotin(1-) + 2 S-adenosyl-L-methionine + S-sulfanyl-[acceptor]  (intracellular)
   Genes: MetaCyc_GHK3_3826_MONOMER

520. MNXR49860_i, EC 2.8.1.-
   H(+) + S-adenosyl-L-homocysteine + 5'-deoxyadenosine + L-methionine zwitterion + an unsulfurated sulfur acceptor + 2-methylthio-N-6-isopentyl adenosine-37 tRNA <=> 2 S-adenosyl-L-methionine + N-6-isopentyl adenosine-37 tRNA + S-sulfanyl-[acceptor]  (intracellular)
   Genes: MetaCyc_GHK3_1535_MONOMER or MetaCyc_GHK3_2453_MONOMER

521. S-Adenosyl-L-methionine:unsaturated-phospholipid methyltransferase (cyclizing) (MNXR19362_i), EC 2.1.1.79
   H(+) + S-adenosyl-L-homocysteine + a phospholipid cyclopropane fatty acid <=> a phospholipid olefinic fatty acid + S-adenosyl-L-methionine  (intracellular)
   Genes: MetaCyc_GHK3_134_MONOMER or MetaCyc_GHK3_1166_MONOMER or MetaCyc_GHK3_2320_MONOMER or MetaCyc_GHK3_5968_MONOMER

522. MNXR57399_i, EC 2.1.1.189
   H(+) + 5-methyluracil747 in 23S rRNA + S-adenosyl-L-homocysteine <=> uracil747 in 23S rRNA + S-adenosyl-L-methionine  (intracellular)
   Genes: MetaCyc_GHK3_4683_MONOMER

523. MNXR63990_i, EC 2.8.1.8
   2 5'-deoxyadenosine + 2 L-methionine zwitterion + a [lipoyl-carrier protein] N6-lipoyl-L-lysine <=> 2 S-adenosyl-L-methionine + a [lipoyl-carrier protein] N6-octanoyl-L-lysine + 2 hydrogen sulfide  (intracellular)
   Genes: MetaCyc_GHK3_411_MONOMER

524. MNXR63989_i, EC 2.3.1.181
   an octanoyl-[acp] + lipoylprotein <=> a [lipoyl-carrier protein] N6-octanoyl-L-lysine + holo-[acyl-carrier protein]  (intracellular)
   Genes: MetaCyc_GHK3_412_MONOMER

525. MNXR63877_i
   ATP + octanoate + lipoylprotein <=> diphosphate(3-) + AMP + a [lipoyl-carrier protein] N6-octanoyl-L-lysine  (intracellular)

526. MNXR21232_i
   H(+) + ATP + salicylate <=> diphosphate(3-) + salicylate-adenylate  (intracellular)

527. MNXR62461_i
   H(+) + AMP + 2-hydroxybenzoyl-CoA <=> CoA + salicylate-adenylate  (intracellular)
   Genes: MetaCyc_GHK3_4520_MONOMER

528. MNXR63945_i, EC 3.1.7.2
   H(+) + diphosphate(3-) + GTP <=> H(+) + guanosine 3'-diphosphate 5'-triphosphate + H2O  (intracellular)
   Genes: MetaCyc_GHK3_2051_MONOMER

529. MNXR20784_i, EC 6.3.4.5
   H(+) + canavaninosuccinate + diphosphate(3-) + AMP <=> O-ureidohomoserine + ATP + L-aspartate(1-)  (intracellular)
   Genes: MetaCyc_GHK3_4843_MONOMER

530. MNXR23556_i, EC 2.1.3.-
   carbamoyl phosphate(2-) + L-canaline <=> O-ureidohomoserine + phosphate  (intracellular)
   Genes: MetaCyc_GHK3_2204_MONOMER

531. L-aspartate:NADP+ oxidoreductase (deaminating) (MNXR8594_i), EC 1.4.1.21
   H2O + L-aspartate(1-) + NADP(+) <=> H(+) + NH4(+) + oxaloacetate + NADPH  (intracellular)
   Genes: MetaCyc_GHK3_970_MONOMER

532. N-carbamoyl-L-amino acid amidohydrolase (MNXR16285_i), EC 3.5.1.87
   CO(2) + NH4(+) + an L-amino acid <=> N-carbamoyl-L-amino acid + H2O  (intracellular)
   Genes: MetaCyc_GHK3_2135_MONOMER or MetaCyc_GHK3_2906_MONOMER or MetaCyc_GHK3_4405_MONOMER or MetaCyc_GHK3_6122_MONOMER

533. MNXR24226_i
   H(+) + NH4(+) <=> NH4(+)  (intracellular)

534. MNXR61902_i, EC 3.5.1.44
   H2O + a [protein]-L-glutamine <=> NH4(+) + peptidyl-glutamate  (intracellular)
   Genes: MetaCyc_GHK3_665_MONOMER

535. RXN-13854
   NH4(+) + 2 H2O + 3 NAD(+) <=> nitrite + 3 NADH(2-) + 4 H(+)  (intracellular)
   Genes: MetaCyc_GHK3_4706_MONOMER

536. MNXR22890_i, EC 1.1.1.1
   H(+) + NADH(2-) + isobutyraldehyde <=> isobutanol + NAD(+)  (intracellular)
   Genes: MetaCyc_GHK3_183_MONOMER or MetaCyc_GHK3_190_MONOMER or MetaCyc_GHK3_363_MONOMER or MetaCyc_GHK3_2032_MONOMER or MetaCyc_GHK3_2910_MONOMER or MetaCyc_GHK3_3006_MONOMER or MetaCyc_GHK3_3411_MONOMER or MetaCyc_GHK3_4436_MONOMER or MetaCyc_GHK3_4571_MONOMER or MetaCyc_GHK3_4631_MONOMER or MetaCyc_GHK3_5105_MONOMER or MetaCyc_GHK3_5467_MONOMER or MetaCyc_GHK3_5710_MONOMER or MetaCyc_GHK3_5924_MONOMER

537. MNXR22908_i, EC 1.1.1.1
   H(+) + NADH(2-) + 2-methylbutanal <=> 2-methylbutan-1-ol + NAD(+)  (intracellular)
   Genes: MetaCyc_GHK3_183_MONOMER or MetaCyc_GHK3_190_MONOMER or MetaCyc_GHK3_363_MONOMER or MetaCyc_GHK3_2032_MONOMER or MetaCyc_GHK3_2910_MONOMER or MetaCyc_GHK3_3006_MONOMER or MetaCyc_GHK3_3411_MONOMER or MetaCyc_GHK3_4436_MONOMER or MetaCyc_GHK3_4571_MONOMER or MetaCyc_GHK3_4631_MONOMER or MetaCyc_GHK3_5105_MONOMER or MetaCyc_GHK3_5467_MONOMER or MetaCyc_GHK3_5710_MONOMER or MetaCyc_GHK3_5924_MONOMER

538. MNXR21032_i, EC 1.1.1.1
   H(+) + NADH(2-) + (5-hydroxyindol-3-yl)acetaldehyde <=> NAD(+) + 5-hydroxytryptophol  (intracellular)
   Genes: MetaCyc_GHK3_183_MONOMER or MetaCyc_GHK3_190_MONOMER or MetaCyc_GHK3_363_MONOMER or MetaCyc_GHK3_2032_MONOMER or MetaCyc_GHK3_2910_MONOMER or MetaCyc_GHK3_3006_MONOMER or MetaCyc_GHK3_3411_MONOMER or MetaCyc_GHK3_4436_MONOMER or MetaCyc_GHK3_4571_MONOMER or MetaCyc_GHK3_4631_MONOMER or MetaCyc_GHK3_5105_MONOMER or MetaCyc_GHK3_5467_MONOMER or MetaCyc_GHK3_5710_MONOMER or MetaCyc_GHK3_5924_MONOMER

539. MNXR62107_i, EC 1.8.1.-
   H2O + NAD(+) + a primary alcohol <=> H(+) + NADH(2-) + alkyl hydroperoxide  (intracellular)
   Genes: MetaCyc_GHK3_809_MONOMER or MetaCyc_GHK3_3117_MONOMER or MetaCyc_GHK3_5146_MONOMER or MetaCyc_GHK3_5298_MONOMER or MetaCyc_GHK3_5736_MONOMER or MetaCyc_GHK3_5910_MONOMER

540. MNXR61450_i, EC 1.11.1.15
   [protein]-disulfide + H2O + a primary alcohol <=> alkyl hydroperoxide + 2 peptidyl-cysteine  (intracellular)
   Genes: MetaCyc_GHK3_5147_MONOMER

541. MNXR63926_i, EC 1.11.1.15
   thioredoxin + alkyl hydroperoxide <=> thioredoxin disulfide + H2O + a primary alcohol  (intracellular)
   Genes: MetaCyc_GHK3_5147_MONOMER

542. phosphate-monoester phosphohydrolase (MNXR56440_i), EC 3.1.3.1, 3.1.3.2
   a primary alcohol + phosphate <=> phosphate monoester (0) + H2O  (intracellular)
   Genes: MetaCyc_GHK3_5651_MONOMER or MetaCyc_GHK3_2425_MONOMER or MetaCyc_GHK3_4088_MONOMER or MetaCyc_GHK3_5107_MONOMER or MetaCyc_GHK3_5652_MONOMER

543. MNXR64198_i
   thioredoxin <=> thioredoxin disulfide + 2 e(-)  (intracellular)

544. 2'-Deoxyribonucleoside diphosphate:oxidized-thioredoxin 2'-oxidoreductase (MNXR7457_i), EC 1.17.4.1
   thioredoxin + ribonucleoside diphosphate <=> thioredoxin disulfide + H2O + 2'-deoxyribonucleoside diphosphate  (intracellular)
   Genes: MetaCyc_GHK3_1134_MONOMER or MetaCyc_GHK3_1520_MONOMER or MetaCyc_GHK3_1521_MONOMER

545. MNXR63596_i, EC 1.8.4.11
   thioredoxin + a protein-L-methionine-(S)-S-oxide <=> thioredoxin disulfide + H2O + L-methionine zwitterion  (intracellular)
   Genes: MetaCyc_GHK3_3116_MONOMER or MetaCyc_GHK3_3118_MONOMER or MetaCyc_GHK3_3350_MONOMER or MetaCyc_GHK3_3999_MONOMER

546. MNXR61744_i, EC 3.4.11.18
   H2O + a protein with N-terminal methionine <=> L-methionine zwitterion + a peptide  (intracellular)
   Genes: MetaCyc_GHK3_5112_MONOMER or MetaCyc_GHK3_4919_MONOMER

547. O-acetyl-L-homoserine:methanethiol 3-amino-3-carboxypropyltransferase (MNXR585_i), EC 2.5.1.49, 4.2.99.10
   H(+) + acetate + L-methionine zwitterion <=> methanethiol + O-acetyl-L-homoserine zwitterion  (intracellular)
   Genes: MetaCyc_GHK3_4899_MONOMER or MetaCyc_GHK3_5035_MONOMER or MetaCyc_GHK3_5700_MONOMER

548. RXN-14007
   1-methylthio-xylulose 5-phosphate: C6H11O7PS + 2 H(+) <=> 1-deoxy-D-xylulose 5-phosphate(2-) + methanethiol  (intracellular)

549. R07464 (MNXR17318_i)
   4-methyl-5-(2-phosphonatooxyethyl)thiazole(2-) <=> C15815 + 1-deoxy-D-xylulose 5-phosphate(2-) + L-tyrosine zwitterion  (intracellular)
   Genes: DACI_RS16575 [Daci_3291]

550. R07465 (MNXR17319_i)
   2-iminoacetate + C15815 + L-tyrosine zwitterion <=> 4-methyl-5-(2-phosphonatooxyethyl)thiazole(2-)  (intracellular)
   Genes: DACI_RS16575 [Daci_3291]

551. RXN-13907
   L-phenylalanine + 10-formyltetrahydrofolate(2-) + dioxygen <=> L-tyrosine zwitterion + 10-formyltetrahydrofolate-4a-carbinolamine: C20H21N7O8  (intracellular)
   Genes: MetaCyc_GHK3_1286_MONOMER

552. L-phenylalanine,tetrahydrobiopterin:oxygen oxidoreductase(4-hydroxylating) (MNXR4244_i), EC 1.14.16.1
   5,6,7,8-tetrahydrobiopterin + dioxygen + L-phenylalanine <=> 4a-hydroxytetrahydrobiopterin + L-tyrosine zwitterion  (intracellular)
   Genes: MetaCyc_GHK3_1286_MONOMER

553. MNXR37718_i, EC 4.2.1.96
   4a-hydroxytetrahydrobiopterin <=> H2O + 7,8-dihydrobiopterin  (intracellular)
   Genes: MetaCyc_GHK3_5417_MONOMER

554. MNXR37719_i, EC 1.5.1.-
   5,6,7,8-tetrahydrobiopterin + NAD(+) <=> H(+) + NADH(2-) + 7,8-dihydrobiopterin  (intracellular)

555. MNXR62462_i
   H(+) + NADH(2-) + 2-hydroxybenzoyl-CoA + dioxygen <=> gentisyl-CoA + H2O + NAD(+)  (intracellular)
   Genes: MetaCyc_GHK3_4524_MONOMER

556. MNXR21686_i
   H(+) + CoA + 2,5-dihydroxybenzoate <=> gentisyl-CoA + H2O  (intracellular)

557. RXN-13872
   NAD(+) <=> cyclic ADP-ribose: C15H20N5O13P2 + nicotinamide  (intracellular)

558. RXN-13873
   cyclic ADP-ribose: C15H20N5O13P2 + H2O <=> ADP-D-ribose + H(+)  (intracellular)

559. MNXR22552_i, EC 1.1.1.-
   NADH(2-) + CO(2) + D-ribulose 5-phosphate(2-) <=> 6-phosphonatooxy-D-gluconate + NAD(+)  (intracellular)

560. acetyl-CoA:acetoin O-acetyltransferase (MNXR9077_i), EC 2.3.1.190
   H(+) + NADH(2-) + acetyl-CoA(4-) + acetaldehyde <=> CoA + acetoin + NAD(+)  (intracellular)

561. MNXR23954_i, EC 1.3.1.9
   H(+) + NADH(2-) + a trans hexadecenoyl-[acp] <=> a palmitoyl-[acp] + NAD(+)  (intracellular)

562. MNXR37887_i, EC 3.1.2.14
   H2O + a palmitoyl-[acp] <=> H(+) + palmitate + holo-[acyl-carrier protein]  (intracellular)

563. MNXR22144_i, EC 3.1.1.32
   H2O + 1-palmitoyl-2-linoleoyl-phosphatidylcholine <=> H(+) + palmitate + 2-18:2(9Z,12Z)-lysophosphatidylcholine  (intracellular)
   Genes: MetaCyc_GHK3_559_MONOMER

564. MNXR23952_i, EC 1.3.1.9
   H(+) + NADH(2-) + a trans dodec-2-enoyl-[acp] <=> a dodecanoyl-[acp] + NAD(+)  (intracellular)

565. MNXR23951_i, EC 1.3.1.9
   H(+) + NADH(2-) + a trans-Δ2-decenoyl-[acp] <=> a decanoyl-[acp] + NAD(+)  (intracellular)

566. MNXR23950_i, EC 1.3.1.9
   H(+) + NADH(2-) + a trans oct-2-enoyl-[acp] <=> an octanoyl-[acp] + NAD(+)  (intracellular)

567. MNXR23949_i, EC 1.3.1.9
   H(+) + NADH(2-) + a trans hex-2-enoyl-[acp] <=> a hexanoyl-[acp] + NAD(+)  (intracellular)

568. MNXR63793_i, EC 2.3.1.41
   H(+) + a hexanoyl-[acp] + malonyl-CoA <=> CoA + CO(2) + a 3-oxo-octanoyl-[acp]  (intracellular)
   Genes: MetaCyc_GHK3_1293_MONOMER or MetaCyc_GHK3_4811_MONOMER or MetaCyc_GHK3_5344_MONOMER or MetaCyc_GHK3_5761_MONOMER or MetaCyc_GHK3_621_MONOMER or MetaCyc_GHK3_5348_MONOMER

569. MNXR63219_i
   H(+) + a 2(R)-hydroperoxy fatty acid <=> CO(2) + H2O + fatty aldehyde  (intracellular)

570. MNXR61463_i, EC 1.2.4.4
   H(+) + 3-methyl-2-oxobutanoate + an [apo BCAA dehydrogenase E2 protein] N6-lipoyl-L-lysine <=> an [apo BCAA dehydrogenase E2 protein] N6-S-[2-methylpropanoyl]dihydrolipoyl-L-lysine + CO(2)  (intracellular)

571. MNXR19382_i, EC 2.3.1.168
   isobutyryl-CoA + an [apo BCAA dehydrogenase E2 protein] N6-dihydrolipoyl-L-lysine <=> an [apo BCAA dehydrogenase E2 protein] N6-S-[2-methylpropanoyl]dihydrolipoyl-L-lysine + CoA  (intracellular)

572. MNXR22886_i, EC 4.1.1.72
   H(+) + 3-methyl-2-oxobutanoate <=> CO(2) + isobutyraldehyde  (intracellular)

573. (R,R)-tartrate carboxy-lyase (D-glycerate-forming) (MNXR8535_i), EC 4.1.1.73
   H(+) + L-tartrate <=> CO(2) + D-glycerate  (intracellular)
   Genes: MetaCyc_GHK3_2139_MONOMER or MetaCyc_GHK3_2387_MONOMER

574. MNXR22038_i
   H(+) + a reduced hydrogenase 3 + CO(2) <=> an oxidized hydrogenase 3 + formate  (intracellular)
   Genes: MetaCyc_GHK3_1882_MONOMER or MetaCyc_GHK3_3537_MONOMER or MetaCyc_GHK3_3538_MONOMER

575. MNXR62576_i
   2 H(+) + a reduced hydrogenase 3 <=> an oxidized hydrogenase 3 + H2  (intracellular)

576. hydrogen:ferredoxin oxidoreductase (MNXR56779_i), EC 1.12.7.2, 1.12.99.-
   2 H(+) + reduced ferredoxin <=> oxidized ferredoxin + H2  (intracellular)

577. 3-(indol-3-yl)pyruvate:ferredoxin oxidoreductase (decarboxylating,CoA-indole-acetylating) (MNXR8401_i), EC 1.2.7.8
   CO(2) + reduced ferredoxin + indol-3-ylacetyl-CoA(4-) <=> CoA + oxidized ferredoxin + 3-(indol-3-yl)pyruvate  (intracellular)
   Genes: MetaCyc_GHK3_858_MONOMER

578. MNXR57132_i, EC 1.2.7.4
   H(+) + CO(2) + reduced ferredoxin <=> oxidized ferredoxin + H2O + carbon monoxide  (intracellular)
   Genes: MetaCyc_GHK3_2280_MONOMER

579. MNXR61462_i, EC 1.2.2.4
   2 H(+) + 2 ferrocytochrome b-561 + CO(2) <=> 2 ferricytochrome b-561 + H2O + carbon monoxide  (intracellular)
   Genes: MetaCyc_GHK3_2280_MONOMER

580. Formyl-L-methionyl peptide amidohydrolase (MNXR7342_i), EC 3.5.1.88
   H2O + formyl-L-methionyl peptide <=> H(+) + formate + methionyl peptide  (intracellular)
   Genes: MetaCyc_GHK3_851_MONOMER or MetaCyc_GHK3_4922_MONOMER

581. MNXR37029_i, EC 3.5.1.9
   H2O + N-formylkynurenine <=> 3 H(+) + L-kynurenine zwitterion + formate  (intracellular)
   Genes: MetaCyc_GHK3_2191_MONOMER

582. MNXR63855_i, EC 2.8.3.16
   formate + oxalyl-CoA(5-) <=> oxalate(2-) + formyl-CoA  (intracellular)
   Genes: MetaCyc_GHK3_3818_MONOMER

583. MNXR62057_i, EC 4.1.1.8
   H(+) + oxalyl-CoA(5-) <=> CO(2) + formyl-CoA  (intracellular)

584. MNXR24053_i
   CO(2) + Cl(-) + protoanemonin <=> (2-chloro-5-oxo-2,5-dihydro-2-furyl)acetate  (intracellular)
   Genes: MetaCyc_GHK3_1891_MONOMER

585. MNXR13050_i
   H2O + (2-chloro-5-oxo-2,5-dihydro-2-furyl)acetate <=> 2 H(+) + Cl(-) + maleylacetate  (intracellular)

586. MNXR20884_i
   H(+) + 2-oxo-2H-pyran-4,6-dicarboxylate + Cl(-) <=> 6-chloro-2-hydroxy-4-carboxymuconate-6-semialdehyde  (intracellular)

587. MNXR20883_i, EC 1.13.11.8
   H(+) + 6-chloro-2-hydroxy-4-carboxymuconate-6-semialdehyde <=> dioxygen + 5-chloroprotocatechuate  (intracellular)
   Genes: MetaCyc_GHK3_933_MONOMER or MetaCyc_GHK3_932_MONOMER or MetaCyc_GHK3_3860_MONOMER or MetaCyc_GHK3_3861_MONOMER or MetaCyc_GHK3_4497_MONOMER or MetaCyc_GHK3_4498_MONOMER